beta-Lactam resistance - Magnetospirillum sp. ME-1
KEGG pathway magn01501
Organism: Magnetospirillum sp. ME-1 (Prokaryotes > Bacteria > Alphaproteobacteria > Magnetospirillum)
Genes are placed on KEGG's reference pathway by orthology. The organism may not use every step.
Class: Human Diseases > Drug resistance: antimicrobial

Interactions and regulation (reference wiring, genes placed by orthology):
* Key: -> activation, -| inhibition, => induced expression, =| repressed expression, --- binding, -+- dissociation, ..> indirect effect, -/- lost interaction, ... state change.
* beta-Lactam antibiotics -| WV31_03200 [mrcA]/WV31_05095 [mrcA]; WV31_00985 [mrdA]; WV31_15625 [ftsI]; the complex of WV31_00425 [acrB] + WV31_00420 [acrA] + WV31_08065 [tolC]/WV31_00595 [oprM]/WV31_06595 [oprM]
* beta-Lactam antibiotics -> WV31_12260 [ampG] (indirect effect)
* WV31_12260 [ampG] -> WV31_06830 [nagZ] (indirect effect)

Genes:
* WV31_12260: MFS transporter permease [K08218]
* WV31_06830: beta-hexosaminidase [K01207; EC 3.2.1.52]
* WV31_00420: efflux transporter periplasmic adaptor subunit [K03585]
* WV31_00425: acriflavine resistance protein [K18138]
* WV31_00595: RND transporter [K18139]
* WV31_06595: hypothetical protein [K18139]
* WV31_08065: hypothetical protein [K12340]
* WV31_03200: carboxypeptidase [K05366; EC 2.4.99.28, 3.4.16.4]
* WV31_05095: penicillin-binding protein [K05366; EC 2.4.99.28, 3.4.16.4]
* WV31_00985: penicillin-binding protein 2 [K05515; EC 3.4.16.4]
* WV31_15625: penicillin-binding protein [K03587; EC 3.4.16.4]
